Glutathione metabolism in Escherichia coli KTE102
Subsystem of AGORA2 Escherichia coli KTE102, a genome-scale metabolic model of Escherichia coli KTE102, version 2.01. It holds 12 reactions and 23 genes.

1. Alanyl Aminopeptidase (Cys-Gly) (AMPTASECG), EC 3.4.11.1, 3.4.11.2, 3.4.11.23, 3.4.13.-, 3.4.13.18
   L-cysteinylglycine + Water -> L-cysteine + Glycine  (cytosol)
   Genes: (A1WO_RS15140 or WP_001018194.1) or A1WO_RS16510 or A1WO_RS04330 or A1WO_RS11630 or A1WO_RS14810 or A1WO_RS12170 or (A1WO_RS03675 or WP_000133582.1) or (A1WO_RS12170 or A1WO_RS16280)

2. Gamma-Glutamylcysteine Synthetase (GLUCYS), EC 6.3.2.2
   ATP + L-cysteine + L-glutamate -> ADP + gamma-L-Glutamyl-L-cysteine + proton + hydrogenphosphate  (cytosol)
   Genes: WP_000611802.1 or A1WO_RS02770 or WP_024191468.1

3. Glutathione Synthetase (GTHS), EC 6.3.2.3
   ATP + gamma-L-Glutamyl-L-cysteine + Glycine -> ADP + Reduced glutathione + proton + hydrogenphosphate  (cytosol)
   Genes: A1WO_RS01655

4. Glutathione: 15-HPETE oxidoreductase (GOR)
   15(S)-HPETE(1-) + 2 Reduced glutathione <-> Oxidized glutathione + Water + (15S)-15-Hydroxy-5,8,11-cis-13-trans-eicosatetraenoate  (cytosol)
   Genes: A1WO_RS08000 or WP_001154187.1

5. glutathione disulfide reductase (GTHRD), EC 1.8.1.7
   2 Reduced glutathione + Nicotinamide adenine dinucleotide phosphate <-> Oxidized glutathione + proton + Nicotinamide adenine dinucleotide phosphate - reduced  (cytosol)
   Genes: A1WO_RS20900 or WP_000160808.1

6. Glutathione Peroxidase (GTHP), EC 1.11.1.9
   2 Reduced glutathione + Hydrogen peroxide -> Oxidized glutathione + 2 Water  (cytosol)
   Genes: (A1WO_RS08000 or WP_001154187.1) or (A1WO_RS08000 or WP_001154187.1)

7. Glutathione:poly(4-glutamyl-cysteinyl)glycine 4-glutamylcysteinyltransferase (PGCGGCT)
   (gamma-Glutamylcysteine)n-glycine + Reduced glutathione <-> [Glu(-Cys)]n+1-Gly + Glycine  (cytosol)
   Genes: WP_016243959.1

8. 5-Oxoproline Amidohydrolase (ATP-Hydrolysing) (Ir) (OPAHir), EC 3.5.2.9
   5-oxoprolinate + ATP + 2 Water -> ADP + L-glutamate + proton + hydrogenphosphate  (cytosol)
   Genes: A1WO_RS01695 or WP_000105575.1

9. (5-Glutamyl)-peptide:amino-acid 5-glutamyltransferase (5GLUP5T1), EC 2.3.2.2
   L-3-Cyanoalanine + L-glutamate + proton <-> gamma-Glutamyl-beta-cyanoalanine + Water  (cytosol)
   Genes: A1WO_RS21160

10. (5-Glutamyl)-peptide:amino-acid 5-glutamyltransferase (5GLUP5T2), EC 2.3.2.2
   L-3-Cyanoalanine + L-glutamate + 2 proton -> gamma-Glutamyl-3-aminopropiononitrile + Carbon dioxide + Water  (cytosol)
   Genes: A1WO_RS21160

11. Gamma-glutamyltransferase (GGTA), EC 2.3.2.2
   L-cysteinylglycine + L-glutamate -> Reduced glutathione + Water  (cytosol)
   Genes: A1WO_RS21160

12. trypanothione:hydroperoxide oxidoreductase (TPTHOR)
   N1,N8-Bis(glutathionyl)spermidine + Hydroperoxide <-> Water + ROH + Trypanothione disulfide  (cytosol)
   Genes: WP_001068682.1